De Novo Triacylglycerol Biosynthesis TG(18:1(11Z)/20:0/22:2(13Z,16Z)) (SMP0066230, PW067240)

Organism: Mus musculus
Category: Metabolic

Summary:
A triglyceride (TG, triacylglycerol, TAG, or triacylglyceride) is an ester derived from glycerol and three fatty acids. Triglycerides are the main constituents of body fat in humans and other animals, as well as vegetable fat. They are also present in the blood to enable the bidirectional transference of adipose fat and blood glucose from the liver, and are a major component of human skin oils (Wikipedia). De novo biosynthesis of triglycerides is also known as the phosphatidic acid pathway, and it is mainly associated with the liver and adipose tissue. All membrane-localized enzymes are coloured dark green in the image. First, dihydroxyacetone phosphate (or glycerone phosphate) from glycolysis is used by the cytosolic enzyme glycerol-3-phosphate dehydrogenase [NAD(+)] to synthesize sn-glycerol 3-phosphate. Second, the mitochondrial outer membrane enzyme glycerol-3-phosphate acyltransferase esterifies an acyl-group to the sn-1 position of sn-glycerol 3-phosphate to form 1-acyl-sn-glycerol 3-phosphate (lysophosphatidic acid or LPA). The next three steps are localized to the endoplasmic reticulum membrane. The enzyme 1-acyl-sn-glycerol-3-phosphate acyltransferase converts LPA into phosphatidic acid (1,2-diacyl-sn-glycerol 3-phosphate) by esterifying an acyl-group to the sn-2 position of the glycerol backbone. Next, magnesium-dependent phosphatidate phosphatase catalyzes the conversion of phosphatidic acid into diacylglycerol. Last, the enzyme diacylglycerol O-acyltransferase synthesizes triacylglycerol from diacylglycerol and a fatty acyl-CoA.

Steps:
1. NADH + Dihydroxyacetone phosphate + Hydrogen Ion => NAD + Glycerol 3-phosphate; catalyst: Glycerol-3-phosphate dehydrogenase [NAD(+)], cytoplasmic (Gpd1)
2. Glycerol 3-phosphate + cis-Vaccenoyl-CoA => Coenzyme A + LPA(18:1(11Z)/0:0); catalyst: Glycerol-3-phosphate acyltransferase 1, mitochondrial (Gpam)
3. Transport: LPA(18:1(11Z)/0:0) [Mitochondrial Outer Membrane] => LPA(18:1(11Z)/0:0) [Endoplasmic Reticulum Membrane]
4. Eicosanoyl-CoA + LPA(18:1(11Z)/0:0) => Coenzyme A + PA(18:1(11Z)/20:0); catalyst: 1-acyl-sn-glycerol-3-phosphate acyltransferase beta (Agpat2)
5. Water + PA(18:1(11Z)/20:0) => DG(18:1(11Z)/20:0/0:0) + Phosphate; catalyst: Phosphatidate phosphatase LPIN1 (Lpin1)
6. DG(18:1(11Z)/20:0/0:0) + Docosadienoyl-CoA => Coenzyme A + TG(18:1(11Z)/20:0/22:2(13Z,16Z)); catalyst: Diacylglycerol O-acyltransferase 1 (Dgat1)

Linked pathways:
Glycolysis via Dihydroxyacetone phosphate

Proteins:
Diacylglycerol O-acyltransferase 1 (Dgat1, Q9Z2A7); Glycerol-3-phosphate acyltransferase 1, mitochondrial (Gpam, Q61586); Phosphatidate phosphatase LPIN1 (Lpin1, Q91ZP3); 1-acyl-sn-glycerol-3-phosphate acyltransferase beta (Agpat2, Q8K3K7); Glycerol-3-phosphate dehydrogenase [NAD(+)], cytoplasmic (Gpd1, P13707)

Metabolites:
Coenzyme A; DG(18:1(11Z)/20:0/0:0); Dihydroxyacetone phosphate; Docosadienoyl-CoA; Eicosanoyl-CoA; Glycerol 3-phosphate; Hydrogen Ion; LPA(18:1(11Z)/0:0); NAD; NADH; PA(18:1(11Z)/20:0); Phosphate; TG(18:1(11Z)/20:0/22:2(13Z,16Z)); Water; cis-Vaccenoyl-CoA